Pathway: Degradation of aromatic compounds - Bifidobacterium animalis subsp. lactis DSM 10140
KEGG pathway blt01220
Organism: Bifidobacterium animalis subsp. lactis DSM 10140 (Prokaryotes > Bacteria > Actinomycetota > Bifidobacterium)
The steps and any description are KEGG's general ones. This genome's genes are matched to them by orthology.
Class: Pathway map

Reactions
* Acetaldehyde => Acetyl-CoA. Acetaldehyde + CoA + NAD+ <=> Acetyl-CoA + NADH + H+ (R00228, EC 1.2.1.10). Catalysed by acetaldehyde dehydrogenase / alcohol dehydrogenase: Balat_0378.
* 2-Carboxy-2,5-dihydro-5-oxofuran-2-acetate => 2-Oxo-2,3-dihydrofuran-5-acetate. 2-Carboxy-2,5-dihydro-5-oxofuran-2-acetate <=> 2-Oxo-2,3-dihydrofuran-5-acetate + CO2 (R03470, EC 4.1.1.44). Catalysed by 4-carboxymuconolactone decarboxylase: Balat_0114, Balat_0862.
* 1-Hydroxymethylnaphthalene => 1-Naphthaldehyde. 1-Hydroxymethylnaphthalene + NAD+ <=> 1-Naphthaldehyde + NADH + H+ (R06917, EC 1.1.1.1). Catalysed by acetaldehyde dehydrogenase / alcohol dehydrogenase: Balat_0378.
* (2-Naphthyl)methanol => 2-Naphthaldehyde. (2-Naphthyl)methanol + NAD+ <=> 2-Naphthaldehyde + NADH + H+ (R06927, EC 1.1.1.1). Catalysed by acetaldehyde dehydrogenase / alcohol dehydrogenase: Balat_0378.
